A KEGG organism pathway
Organism: Salmonella enterica subsp. enterica serovar Typhimurium U288 (Prokaryotes > Bacteria > Enterobacteria > Salmonella)
Genes are placed on KEGG's reference pathway by orthology. The organism may not use every step.
Only part of this genome's gene assignments is listed here.

[Reaction sequence 1]
1) L-Glutamate => L-Glutamyl-tRNA(Glu). tRNA(Glu) + L-Glutamate + ATP <=> L-Glutamyl-tRNA(Glu) + Diphosphate + AMP (R05578, EC 6.1.1.17). Catalysed by glutamyl-tRNA synthetase: gltX (STU288_08455).
2) L-Glutamyl-tRNA(Glu) => (S)-4-Amino-5-oxopentanoate. L-Glutamyl-tRNA(Glu) + NADPH + H+ <=> (S)-4-Amino-5-oxopentanoate + tRNA(Glu) + NADP+ (R04109, EC 1.2.1.70). Catalysed by glutamyl-tRNA reductase: hemA (STU288_05250).
3) (S)-4-Amino-5-oxopentanoate => 5-Aminolevulinate. 5-Aminolevulinate <=> (S)-4-Amino-5-oxopentanoate (R02272, EC 5.4.3.8). Catalysed by glutamate-1-semialdehyde 2,1-aminomutase: STU288_01020.
4) 5-Aminolevulinate => Porphobilinogen. 2 5-Aminolevulinate <=> Porphobilinogen + 2 H2O (R00036, EC 4.2.1.24). Catalysed by porphobilinogen synthase: STU288_12530.
5) Porphobilinogen => Hydroxymethylbilane. 4 Porphobilinogen + H2O <=> Hydroxymethylbilane + 4 Ammonia (R00084, EC 2.5.1.61). Catalysed by hydroxymethylbilane synthase: hemC (STU288_19855).
6) Hydroxymethylbilane => Uroporphyrinogen III. Hydroxymethylbilane <=> Uroporphyrinogen III + H2O (R03165, EC 4.2.1.75). Catalysed by uroporphyrinogen-III synthase: hemD (STU288_19850).
7) Uroporphyrinogen III => Coproporphyrinogen III. Uroporphyrinogen III <=> Coproporphyrinogen III + 4 CO2 (R03197, EC 4.1.1.37). Catalysed by uroporphyrinogen decarboxylase: hemE (STU288_20940).
8) Coproporphyrinogen III => Protoporphyrinogen IX. Coproporphyrinogen III + Oxygen <=> Protoporphyrinogen IX + 2 CO2 + 2 H2O (R03220, EC 1.3.3.3). Catalysed by coproporphyrinogen III oxidase: STU288_08625. Alternatively: Coproporphyrinogen III + 2 S-Adenosyl-L-methionine <=> Protoporphyrinogen IX + 2 CO2 + 2 L-Methionine + 2 5'-Deoxyadenosine (R06895, EC 1.3.98.3). Catalysed by oxygen-independent coproporphyrinogen III oxidase: STU288_20155, STU288_20190.
9) Protoporphyrinogen IX => Protoporphyrin. Protoporphyrinogen IX + 3 Quinone <=> Protoporphyrin + 3 Hydroquinone (R09489, EC 1.3.5.3). Catalysed by menaquinone-dependent protoporphyrinogen oxidase: hemG (STU288_20100).
10) Protoporphyrin => Heme. Protoporphyrin + Fe2+ <=> Heme + 2 H+ (R00310, EC 4.98.1.1). Catalysed by protoporphyrin/coproporphyrin ferrochelatase: hemH (STU288_11930).

[Reaction sequence 2]
1) Cob(II)yrinate a,c diamide => Adenosyl cobyrinate a,c diamide. 2 ATP + 2 Cob(II)yrinate a,c diamide + [Reduced NADPH---hemoprotein reductase] <=> 2 Triphosphate + 2 Adenosyl cobyrinate a,c diamide + [Oxidized NADPH---hemoprotein reductase] (R12184, EC 2.5.1.17). Catalysed by cob(I)alamin adenosyltransferase: STU288_04975.
2) Adenosyl cobyrinate a,c diamide => Adenosyl cobyrinate hexaamide. Adenosyl cobyrinate a,c diamide + 4 L-Glutamine + 4 ATP + 4 H2O <=> Adenosyl cobyrinate hexaamide + 4 L-Glutamate + 4 Orthophosphate + 4 ADP (R05225, EC 6.3.5.10). Catalysed by adenosylcobyric acid synthase: STU288_06485.
3) Adenosyl cobyrinate hexaamide => Adenosyl cobinamide. ATP + Adenosyl cobyrinate hexaamide + (R)-1-Aminopropan-2-ol <=> ADP + Orthophosphate + Adenosyl cobinamide (R07302, EC 6.3.1.10). Catalysed by adenosylcobinamide-phosphate synthase: STU288_06560.
4) Adenosyl cobinamide => Adenosyl cobinamide phosphate. Adenosyl cobinamide + ATP <=> Adenosyl cobinamide phosphate + ADP (R05221, EC 2.7.1.156). Catalysed by adenosylcobinamide kinase / adenosylcobinamide-phosphate guanylyltransferase: cobU (STU288_06480). Alternatively: Adenosyl cobinamide + GTP <=> Adenosyl cobinamide phosphate + GDP (R06558, EC 2.7.1.156). Catalysed by adenosylcobinamide kinase / adenosylcobinamide-phosphate guanylyltransferase: cobU.
Alternative to steps 3-4: Adenosyl cobyrinate hexaamide => Adenosyl cobinamide phosphate. Adenosyl cobyrinate hexaamide + D-1-Aminopropan-2-ol O-phosphate + ATP <=> Adenosyl cobinamide phosphate + ADP + Orthophosphate (R06529, EC 6.3.1.10). Catalysed by adenosylcobinamide-phosphate synthase: STU288_06560.
5) Adenosyl cobinamide phosphate => Adenosine-GDP-cobinamide. Adenosyl cobinamide phosphate + GTP <=> Adenosine-GDP-cobinamide + Diphosphate (R05222, EC 2.7.7.62). Catalysed by adenosylcobinamide kinase / adenosylcobinamide-phosphate guanylyltransferase: cobU.
6) New starting compound: Dimethylbenzimidazole => N1-(5-Phospho-alpha-D-ribosyl)-5,6-dimethylbenzimidazole. Nicotinate D-ribonucleotide + Dimethylbenzimidazole <=> Nicotinate + N1-(5-Phospho-alpha-D-ribosyl)-5,6-dimethylbenzimidazole + H+ (R04148, EC 2.4.2.21). Catalysed by nicotinate-nucleotide--dimethylbenzimidazole phosphoribosyltransferase: cobT (STU288_06470).
7) N1-(5-Phospho-alpha-D-ribosyl)-5,6-dimethylbenzimidazole => alpha-Ribazole. N1-(5-Phospho-alpha-D-ribosyl)-5,6-dimethylbenzimidazole + H2O <=> alpha-Ribazole + Orthophosphate (R04594, EC 3.1.3.73). Catalysed by alpha-ribazole phosphatase: STU288_11155.
8) Adenosine-GDP-cobinamide + alpha-Ribazole => Cobamide coenzyme. Cobamide coenzyme + GMP <=> Adenosine-GDP-cobinamide + alpha-Ribazole (R05223, EC 2.7.8.26). Catalysed by adenosylcobinamide-GDP ribazoletransferase: cobS (STU288_06475).

[Reaction sequence 3]
1) L-Glutamyl-tRNA(Glu) => (S)-4-Amino-5-oxopentanoate. Reaction R04109 (hemA), as in step 2 of reaction sequence 1.
2) (S)-4-Amino-5-oxopentanoate => 5-Aminolevulinate. Reaction R02272 (STU288_01020), as in step 3 of reaction sequence 1.
3) 5-Aminolevulinate => Porphobilinogen. Reaction R00036 (STU288_12530), as in step 4 of reaction sequence 1.
4) Porphobilinogen => Hydroxymethylbilane. Reaction R00084 (hemC), as in step 5 of reaction sequence 1.
5) Hydroxymethylbilane => Uroporphyrinogen III. Reaction R03165 (hemD), as in step 6 of reaction sequence 1.
6) Uroporphyrinogen III => Precorrin 2. 2 S-Adenosyl-L-methionine + Uroporphyrinogen III <=> 2 S-Adenosyl-L-homocysteine + Precorrin 2 (R03194, EC 2.1.1.107). Catalysed by uroporphyrin-III C-methyltransferase / precorrin-2 dehydrogenase / sirohydrochlorin ferrochelatase: cysG (STU288_17585); uroporphyrin-III C-methyltransferase: STU288_19845.
7) Precorrin 2 => Sirohydrochlorin. Precorrin 2 + NAD+ <=> Sirohydrochlorin + NADH + H+ (R03947, EC 1.3.1.76). Catalysed by uroporphyrin-III C-methyltransferase / precorrin-2 dehydrogenase / sirohydrochlorin ferrochelatase: cysG.
8) Sirohydrochlorin => Siroheme. Siroheme + 2 H+ <=> Fe2+ + Sirohydrochlorin (R02864, EC 4.99.1.4). Catalysed by uroporphyrin-III C-methyltransferase / precorrin-2 dehydrogenase / sirohydrochlorin ferrochelatase: cysG.

[Reaction sequence 4]
1) Uroporphyrinogen III => Precorrin 2. Reaction R03194 (cysG, STU288_19845), as in step 6 of reaction sequence 3.
2) Precorrin 2 => Sirohydrochlorin. Reaction R03947 (cysG), as in step 7 of reaction sequence 3.
3) Sirohydrochlorin => Cobalt-sirohydrochlorin. Sirohydrochlorin + Cobalt ion <=> Cobalt-sirohydrochlorin + 2 H+ (R05807, EC 4.99.1.3). Catalysed by sirohydrochlorin cobaltochelatase: STU288_06515.
4) Cobalt-sirohydrochlorin => Cobalt-factor III. Cobalt-sirohydrochlorin + S-Adenosyl-L-methionine <=> Cobalt-factor III + S-Adenosyl-L-homocysteine (R05808, EC 2.1.1.151). Catalysed by precorrin-2/cobalt-factor-2 C20-methyltransferase: STU288_06510.
5) Cobalt-factor III => Cobalt-precorrin 4. S-Adenosyl-L-methionine + Cobalt-factor III + Reduced acceptor <=> S-Adenosyl-L-homocysteine + Cobalt-precorrin 4 + Acceptor (R11580, EC 2.1.1.272). Catalysed by precorrin-3B C17-methyltransferase / cobalt-factor III methyltransferase: cbiH (STU288_06525).
6) Cobalt-precorrin 4 => Cobalt-precorrin 5A. Cobalt-precorrin 4 + S-Adenosyl-L-methionine <=> Cobalt-precorrin 5A + S-Adenosyl-L-homocysteine (R05810, EC 2.1.1.271). Catalysed by precorrin-4/cobalt-precorrin-4 C11-methyltransferase: cbiF (STU288_06535).
7) Cobalt-precorrin 5A => Cobalt-precorrin 5B. Cobalt-precorrin 5A + H2O <=> Cobalt-precorrin 5B + Acetaldehyde (R07772, EC 3.7.1.12). Catalysed by cobalt-precorrin 5A hydrolase: STU288_06530.
8) Cobalt-precorrin 5B => Cobalt-precorrin 6. Cobalt-precorrin 5B + S-Adenosyl-L-methionine <=> Cobalt-precorrin 6 + S-Adenosyl-L-homocysteine (R07773, EC 2.1.1.195). Catalysed by cobalt-precorrin-5B (C1)-methyltransferase: cbiD (STU288_06550).
9) Cobalt-precorrin 6 => Cobalt-dihydro-precorrin 6. Cobalt-precorrin 6 + NADH + H+ <=> Cobalt-dihydro-precorrin 6 + NAD+ (R05812, EC 1.3.1.106). Catalysed by precorrin-6A/cobalt-precorrin-6A reductase: STU288_06520.
10) Cobalt-dihydro-precorrin 6 => Cobalt-precorrin 7. Cobalt-dihydro-precorrin 6 + S-Adenosyl-L-methionine <=> Cobalt-precorrin 7 + S-Adenosyl-L-homocysteine + CO2 (R07774, EC 2.1.1.196). Catalysed by cobalt-precorrin-6B (C15)-methyltransferase: STU288_06540.
11) Cobalt-precorrin 7 => Cobalt-precorrin 8. Cobalt-precorrin 7 + S-Adenosyl-L-methionine <=> Cobalt-precorrin 8 + S-Adenosyl-L-homocysteine (R07775, EC 2.1.1.289). Catalysed by cobalt-precorrin-7 (C5)-methyltransferase: STU288_06545.
12) Cobalt-precorrin 8 <=> Cobyrinate (R05814, EC 5.4.99.60). Catalysed by precorrin-8X/cobalt-precorrin-8 methylmutase: cbiC (STU288_06555).
13) Cobyrinate => Cob(II)yrinate a,c diamide. Cobyrinate + 2 L-Glutamine + 2 ATP + 2 H2O <=> Cob(II)yrinate a,c diamide + 2 L-Glutamate + 2 ADP + 2 Orthophosphate (R05815, EC 6.3.5.11). Catalysed by cobyrinic acid a,c-diamide synthase: STU288_06565.

[Reaction sequence 5 (genes listed for only part of it)]
1) Uroporphyrinogen III => Precorrin 2. Reaction R03194 (cysG, STU288_19845), as in step 6 of reaction sequence 3.
2) Precorrin 2 => Precorrin 3A. S-Adenosyl-L-methionine + Precorrin 2 <=> S-Adenosyl-L-homocysteine + Precorrin 3A + H+ (R03948, EC 2.1.1.130). Catalysed by precorrin-2/cobalt-factor-2 C20-methyltransferase: STU288_06510.
3) Precorrin 3A => Precorrin 3B. Reaction R05217.
4) Precorrin 3B => Precorrin 4. S-Adenosyl-L-methionine + Precorrin 3B <=> S-Adenosyl-L-homocysteine + Precorrin 4 (R05180, EC 2.1.1.131). Catalysed by precorrin-3B C17-methyltransferase / cobalt-factor III methyltransferase: cbiH.
5) Precorrin 4 => Precorrin 5. S-Adenosyl-L-methionine + Precorrin 4 <=> S-Adenosyl-L-homocysteine + Precorrin 5 (R05181, EC 2.1.1.133). Catalysed by precorrin-4/cobalt-precorrin-4 C11-methyltransferase: cbiF.
6) Precorrin 5 => Precorrin 6X. Reaction R05219.
7) Precorrin 6X => Precorrin 6Y. Precorrin 6Y + NADP+ <=> Precorrin 6X + NADPH + H+ (R05150, EC 1.3.1.54). Catalysed by precorrin-6A/cobalt-precorrin-6A reductase: STU288_06520.
8) Precorrin 6Y => Precorrin 8X. Reaction R05149.
9) Precorrin 8X <=> Hydrogenobyrinate (R05177, EC 5.4.99.61). Catalysed by precorrin-8X/cobalt-precorrin-8 methylmutase: cbiC.
10) Hydrogenobyrinate => Hydrogenobyrinate a,c diamide. Hydrogenobyrinate + 2 L-Glutamine + 2 ATP + 2 H2O <=> Hydrogenobyrinate a,c diamide + 2 Orthophosphate + 2 L-Glutamate + 2 ADP (R05224, EC 6.3.5.9). Catalysed by cobyrinic acid a,c-diamide synthase: STU288_06565.
11) Hydrogenobyrinate a,c diamide => Cob(II)yrinate a,c diamide. Reaction R05227.

[Further reactions]
Coproporphyrin III => Fe-coproporphyrin III. Fe-coproporphyrin III + 2 H+ <=> Coproporphyrin III + Fe2+ (R11329, EC 4.99.1.9). Catalysed by protoporphyrin/coproporphyrin ferrochelatase: hemH.
Cob(I)yrinate a,c diamide => Adenosyl cobyrinate a,c diamide. Cob(I)yrinate a,c diamide + ATP <=> Adenosyl cobyrinate a,c diamide + Triphosphate (R05220, EC 2.5.1.17). Catalysed by cob(I)alamin adenosyltransferase: STU288_04975.
Uroporphyrinogen I => Coproporphyrinogen I. Uroporphyrinogen I <=> Coproporphyrinogen I + 4 CO2 (R04972, EC 4.1.1.37). Catalysed by uroporphyrinogen decarboxylase: hemE.
Fe2+ => Fe3+. Oxygen + 4 Fe2+ + 4 H+ <=> 4 Fe3+ + 2 H2O (R00078, EC 1.16.3.1). Catalysed by bacterioferritin: STU288_17415.
Heme => Heme O. Heme + H2O + trans,trans-Farnesyl diphosphate <=> Heme O + Diphosphate (R07411, EC 2.5.1.141). Catalysed by heme o synthase: STU288_12185.
Cob(I)alamin => Cobamide coenzyme. ATP + Cob(I)alamin <=> Triphosphate + Cobamide coenzyme (R01492, EC 2.5.1.154, 2.5.1.17). Catalysed by ethanolamine utilization cobalamin adenosyltransferase: STU288_08705; cob(I)alamin adenosyltransferase: STU288_04975.
L-Threonine => L-Threonine O-3-phosphate. L-Threonine + ATP <=> L-Threonine O-3-phosphate + ADP (R06531, EC 2.7.1.177). Catalysed by L-threonine kinase: STU288_06680.
L-Threonine O-3-phosphate => D-1-Aminopropan-2-ol O-phosphate. L-Threonine O-3-phosphate <=> D-1-Aminopropan-2-ol O-phosphate + CO2 (R06530, EC 4.1.1.81). Catalysed by threonine-phosphate decarboxylase: STU288_11150.
Cobinamide => Adenosyl cobinamide. ATP + Cobinamide <=> Triphosphate + Adenosyl cobinamide (R07268, EC 2.5.1.17). Catalysed by cob(I)alamin adenosyltransferase: STU288_04975.

The pathway described above: Porphyrin metabolism - Salmonella enterica subsp. enterica serovar Typhimurium U288
KEGG pathway setu00860
Class: Metabolism > Metabolism of cofactors and vitamins

[Modules complete in this genome]
Heme biosynthesis, plants and bacteria, glutamate => heme (M00121)
Cobalamin biosynthesis, cobyrinate a,c-diamide => cobalamin (M00122)
Siroheme biosynthesis, glutamyl-tRNA => siroheme (M00846)
